Androgen metabolism in an organism or community that the file does not name
Subsystem of workspaceWorkingMsiModel25Aug (franciscozorrilla/Chalmers-iGEM2018), a genome-scale metabolic model of an organism or community that the file does not name. It holds 14 reactions.

1. Steroid 17Alpha-Monooxygenase, EC 1.14.99.9
   H+ + NADPH + O2 + pregnenolone -> 17alpha-hydroxypregnenolone + H2O + NADP+  (system)

2. Alcohol Sulfotransferase, EC 2.8.2.2
   17alpha-hydroxypregnenolone + PAPS -> 17alpha-hydroxypregnenolone sulfate + PAP  (system)

3. HMR_1963, EC 3.1.6.2
   17alpha-hydroxypregnenolone sulfate + H2O -> 17alpha-hydroxypregnenolone + sulfate  (system)

4. 3Beta-Hydroxy-Delta5-Steroid Dehydrogenase, EC 1.1.1.145
   17alpha-hydroxypregnenolone + NAD+ -> H+ + NADH + pregn-5-ene-3,20-dione-17-ol  (system)

5. Steroid Delta-Isomerase, EC 5.3.3.1
   pregn-5-ene-3,20-dione-17-ol -> 17alpha-hydroxyprogesterone  (system)

6. HMR_2025, EC 3.1.6.2
   5-alpha-dihydrotestosterone + sulfate <-> 5alpha-dihydrotestosterone-sulfate + H2O  (system)

7. HMR_1952, EC 2.8.2.2
   PAPS + pregnenolone -> PAP + pregnenolone sulfate  (system)

8. 3Beta-Hydroxy-Delta5-Steroid Dehydrogenase, EC 1.1.1.145
   dehydroepiandrosterone + NAD+ -> 5-androstene-3,17-dione + H+ + NADH  (system)

9. Steroid Delta-Isomerase, EC 5.3.3.1
   5-androstene-3,17-dione + H+ + NAD+ -> 4-androstene-3,17-dione + NADH  (system)

10. HMR_1973, EC 1.1.1.62, 1.1.1.64
   4-androstene-3,17-dione + H+ + NADPH -> NADP+ + testosterone  (system)

11. 3-Oxo-5Alpha-Steroid 4-Dehydrogenase (NADP+), EC 1.3.1.22
   H+ + NADPH + testosterone -> 5-alpha-dihydrotestosterone + NADP+  (system)

12. Delta4-3-Oxosteroid 5Beta-Reductase, EC 1.3.1.3
   4-androstene-3,17-dione + H+ + NADPH -> 5alpha-androstane-3,17-dione + NADP+  (system)

13. 3 (Or 17)Alpha-Hydroxysteroid Dehydrogenase, EC 1.1.1.209, 1.1.1.213, 1.1.1.50
   5alpha-androstane-3,17-dione + H+ + NADH -> androsterone + NAD+  (system)

14. 3 (Or 17)Alpha-Hydroxysteroid Dehydrogenase, EC 1.1.1.209, 1.1.1.213, 1.1.1.50
   5alpha-androstane-3,17-dione + H+ + NADPH -> androsterone + NADP+  (system)